One subsystem of AGORA2 Acinetobacter baumannii Canada BC 5, a genome-scale metabolic model of Acinetobacter baumannii Canada BC 5, version 2.01: 7 reactions and 7 genes.

reaction | equation | compartment | EC | gene rule | PMID
Glutamine-Fructose-6-Phosphate Transaminase | D-Fructose 6-phosphate + L-glutamine → D-Glucosamine 6-phosphate + L-glutamate | cytosol | 2.6.1.16 | 903895.3.3189.peg | -
UDP-N-Acetylglucosamine Diphosphorylase | N-Acetyl-D-glucosamine 1-phosphate + proton + UTP → Diphosphate + UDP-N-acetyl-alpha-D-glucosamine(2-) | cytosol | 2.7.7.23 | 903895.3.3188_5_4.peg | -
UDP-N-acetylglucosamine 2-epimerase | UDP-N-acetyl-alpha-D-glucosamine(2-) ⇌ UDP-N-acetyl-D-mannosamine | cytosol | 5.1.3.14 | ACINBC5_RS15760 | -
UDP-N-acetyl-D-glucosamine 2-epimerase (Hydrolysis) | Water + UDP-N-acetyl-alpha-D-glucosamine(2-) ⇌ N-acetyl-D-mannosamine + proton + UDP | cytosol | 3.2.1.183, 5.1.3.14, 5.1.3.7 | ACINBC5_RS15760 | -
UDP-N-Acetylglucosamine 4-Epimerase | UDP-N-acetyl-alpha-D-glucosamine(2-) ⇌ UDP-N-acetyl-D-galactosamine(2-) | cytosol | 5.1.3.7 | ACINBC5_RS21170 or ACINBC5_RS12895 | -
UDP-N-acetylglucosamine acyltransferase | (R)-3-Hydroxytetradecanoyl-[acyl-carrier protein] + UDP-N-acetyl-alpha-D-glucosamine(2-) ⇌ acyl carrier protein + UDP-3-O-(3-hydroxytetradecanoyl)-N-acetylglucosamine | cytosol | 2.3.1.129 | ACINBC5_RS12775 | -
UDP-N-acetylglucosamine 1-carboxyvinyltransferase (EC 2.5.1.7) | Phosphoenolpyruvate + UDP-N-acetyl-alpha-D-glucosamine(2-) ⇌ hydrogenphosphate + UDP-N-acetyl-3-O-(1-carboxyvinyl)-D-glucosamine | cytosol | 2.5.1.7 | ACINBC5_RS05755 | -

Subsystem: Aminosugar metabolism